One subsystem of Model Exported from COBRA Toolbox (gksuraishkumar/SPUM), a genome-scale metabolic model of an organism or community that the file does not name: 1139 reactions and 797 genes (part 2 of 6).

reaction | equation | compartment | EC | gene rule | PMID
palmitoyl-lipoteichoic acid synthesis (n=24), unlinked, D-alanine substituted | 24 ATP + 24 D-Alanine + Palmitoyllipoteichoic acid (n=24), linked, unsubstituted -> 24 AMP + 24 Diphosphate + Palmitoyllipoteichoic acid (n=24), linked, D-alanine substituted | cytoplasm | - | COBRAProtein1102 | -
4-methyl-3-oxo-hexanoyl-ACP:malonyl-[acyl-carrier-protein] C-acyltransferase (decarboxylating) | 0.001761 Stearoyllipoteichoic acid (n=24), linked, unsubstituted + 0.002339 Stearoyllipoteichoic acid (n=24), linked, D-alanine substituted + 0.009356 Isopentadecanoyllipoteichoic acid (n=24), linked, unsubstituted + 0.00435 Isopentadecanoyllipoteichoic acid (n=24), linked, glucose substituted + 0.01236 Isopentadecanoyllipoteichoic acid (n=24), linked, D-alanine substituted + 0.004866 Palmitoyllipoteichoic acid (n=24), linked, unsubstituted + 0.006441 Palmitoyllipoteichoic acid (n=24), linked, D-alanine substituted + 0.001122 Myristoyllipoteichoic acid (n=24), linked, unsubstituted + 0.0005201 Myristoyllipoteichoic acid (n=24), linked, glucose substituted + 0.002264 Isohexadecanoyllipoteichoic acid (n=24), linked, unsubstituted + 0.002997 Isohexadecanoyllipoteichoic acid (n=24), linked, D-alanine substituted + 0.008667 Anteisoheptadecanoyllipoteichoic acid (n=24), linked, unsubstituted + 0.003687 Isoheptadecanoyllipoteichoic acid (n=24), linked, unsubstituted + 0.01149 Anteisoheptadecanoyllipoteichoic acid (n=24), linked, D-alanine substituted + 0.0008257 Stearoyllipoteichoic acid (n=24), linked, glucose substituted + 0.002032 Palmitoyllipoteichoic acid (n=24), linked, N-acetyl-D-glucosamine + 0.0004655 Myristoyllipoteichoic acid (n=24), linked, N-acetyl-D-glucosamine + 0.004053 Anteisoheptadecanoyllipoteichoic acid (n=24), linked, glucose substituted + 0.003631 Anteisoheptadecanoyllipoteichoic acid (n=24), linked, N-acetyl-D-glucosamine + 0.01585 Anteisopentadecanoyllipoteichoic acid (n=24), linked, unsubstituted + 0.0005365 Isotetradecanoyllipoteichoic acid (n=24), linked, unsubstituted + 0.0002227 Isotetradecanoyllipoteichoic acid (n=24), linked, N-acetyl-D-glucosamine + 0.00737 Anteisopentadecanoyllipoteichoic acid (n=24), linked, glucose substituted + 0.001545 Isoheptadecanoyllipoteichoic acid (n=24), linked, N-acetyl-D-glucosamine + 0.004889 Isoheptadecanoyllipoteichoic acid (n=24), linked, D-alanine substituted + 0.002269 Palmitoyllipoteichoic acid (n=24), linked, glucose substituted + 0.001724 Isoheptadecanoyllipoteichoic acid (n=24), linked, glucose substituted + 0.0002488 Isotetradecanoyllipoteichoic acid (n=24), linked, glucose substituted + 0.001056 Isohexadecanoyllipoteichoic acid (n=24), linked, glucose substituted + 0.0007401 Stearoyllipoteichoic acid (n=24), linked, N-acetyl-D-glucosamine + 0.003895 Isopentadecanoyllipoteichoic acid (n=24), linked, N-acetyl-D-glucosamine + 0.006599 Anteisopentadecanoyllipoteichoic acid (n=24), linked, N-acetyl-D-glucosamine + 0.0009457 Isohexadecanoyllipoteichoic acid (n=24), linked, N-acetyl-D-glucosamine + 0.00148 Myristoyllipoteichoic acid (n=24), linked, D-alanine substituted + 0.0007078 Isotetradecanoyllipoteichoic acid (n=24), linked, D-alanine substituted + 0.02094 Anteisopentadecanoyllipoteichoic acid (n=24), linked, D-alanine substituted <-> Lipoteichoic acid content | cytoplasm | - | - | -
myristoyl-lipoteichoic acid synthesis (n=24), unlinked, D-alanine substituted | 24 ATP + 24 D-Alanine + Myristoyllipoteichoic acid (n=24), linked, unsubstituted -> 2 H+ + 24 AMP + 24 Diphosphate + Myristoyllipoteichoic acid (n=24), linked, D-alanine substituted | cytoplasm | - | COBRAProtein1102 | -
stearoyl-lipoteichoic acid synthesis (n=24), unlinked, D-alanine substituted | 24 ATP + 24 D-Alanine + Stearoyllipoteichoic acid (n=24), linked, unsubstituted -> 24 AMP + 24 Diphosphate + Stearoyllipoteichoic acid (n=24), linked, D-alanine substituted | cytoplasm | - | COBRAProtein1102 | -
isoheptadecanoyl-lipoteichoic acid synthesis (n=24), unlinked, D-alanine substituted | 24 ATP + 24 D-Alanine + Isoheptadecanoyllipoteichoic acid (n=24), linked, unsubstituted -> 24 AMP + 24 Diphosphate + Isoheptadecanoyllipoteichoic acid (n=24), linked, D-alanine substituted | cytoplasm | - | COBRAProtein1102 | -
anteisoheptadecanoyl-lipoteichoic acid synthesis (n=24), unlinked, D-alanine substituted | 24 ATP + 24 D-Alanine + Anteisoheptadecanoyllipoteichoic acid (n=24), linked, unsubstituted -> 24 AMP + 24 Diphosphate + Anteisoheptadecanoyllipoteichoic acid (n=24), linked, D-alanine substituted | cytoplasm | - | COBRAProtein1102 | -
isotetradecanoyl-lipoteichoic acid synthesis (n=24), unlinked, D-alanine substituted | 24 ATP + 24 D-Alanine + Isotetradecanoyllipoteichoic acid (n=24), linked, unsubstituted -> 24 AMP + 24 Diphosphate + Isotetradecanoyllipoteichoic acid (n=24), linked, D-alanine substituted | cytoplasm | - | COBRAProtein1102 | -
isopentadecanoyl-lipoteichoic acid synthesis (n=24), unlinked, D-alanine substituted | 24 ATP + 24 D-Alanine + Isopentadecanoyllipoteichoic acid (n=24), linked, unsubstituted -> 24 AMP + 24 Diphosphate + Isopentadecanoyllipoteichoic acid (n=24), linked, D-alanine substituted | cytoplasm | - | COBRAProtein1102 | -
anteisopentadecanoyl-lipoteichoic acid synthesis (n=24), unlinked, D-alanine substituted | H+ + 24 ATP + 24 D-Alanine + Anteisopentadecanoyllipoteichoic acid (n=24), linked, unsubstituted -> 24 AMP + 24 Diphosphate + Anteisopentadecanoyllipoteichoic acid (n=24), linked, D-alanine substituted | cytoplasm | - | COBRAProtein1102 | -
isohexadecanoyl-lipoteichoic acid synthesis (n=24), unlinked, D-alanine substituted | 24 ATP + 24 D-Alanine + Isohexadecanoyllipoteichoic acid (n=24), linked, unsubstituted -> 24 AMP + 24 Diphosphate + Isohexadecanoyllipoteichoic acid (n=24), linked, D-alanine substituted | cytoplasm | - | COBRAProtein1102 | -
cysteine desulfurase / selenocysteine lyase | L-Alanine + H+ + FAD + selane <-> FADH2 + selenocysteine | cytoplasm | 4.4.1.16 | COBRAProtein229 | -
cystathionine gamma-synthase | O-Succinyl-L-homoserine + selenocysteine -> H+ + Succinate + L-selenocystathionine | cytoplasm | 2.5.1.48 | COBRAProtein71 or COBRAProtein70 | -
cystathionine beta-lyase | H2O + L-selenocystathionine -> Pyruvate + Ammonia + H+ + selenohomocysteine | cytoplasm | 4.4.1.8 | COBRAProtein65 or COBRAProtein64 | -
dihydrodipicolinate synthase | Pyruvate + L-Aspartate4-semialdehyde -> 2 H2O + H+ + L-2,3-Dihydrodipicolinate | cytoplasm | 4.2.1.52 | COBRAProtein120 | -
dihydrodipicolinate reductase | H+ + NADPH + L-2,3-Dihydrodipicolinate -> NADP+ + 2,3,4,5-Tetrahydrodipicolinate | cytoplasm | 1.17.1.8 | COBRAProtein23 | -
pyruvate carboxylase | Pyruvate + ATP + HCO3- -> H+ + Oxaloacetate + ADP + Orthophosphate | cytoplasm | 6.4.1.1 | COBRAProtein266 | -
pyruvate oxidase (poxL) | Pyruvate + H+ + O2 + Orthophosphate <-> H2O2 + CO2 + Acetylphosphate | cytoplasm | 1.2.3.3 | COBRAProtein367 or COBRAProtein366 | -
phosphate acetyltransferase (pta) | Acetyl-CoA + Orthophosphate <-> CoA + Acetylphosphate | cytoplasm | 2.3.1.8 | COBRAProtein368 | -
Acetyl phosphate phosphohydrolase | H2O + Acetylphosphate <-> H+ + Orthophosphate + Acetate | cytoplasm | 3.6.1.7 | COBRAProtein370 | -
N-acetylglucosamine-6-phosphate deacetylase | H2O + N-Acetyl-D-glucosamine6-phosphate <-> Acetate + D-Glucosamine6-phosphate | cytoplasm | 3.5.1.25 | COBRAProtein349 | -
acetate kinase | ATP + Acetate -> ADP + Acetylphosphate | cytoplasm | 2.7.2.1 | COBRAProtein369 | 1909533, 8025666
acetate---CoA ligase | ATP + Acetate -> Diphosphate + Acetyladenylate | cytoplasm | 6.2.1.1 | COBRAProtein261 or COBRAProtein260 | - Closed in the default model.
acetate---CoA ligase | CoA + Acetyladenylate -> AMP + Acetyl-CoA | cytoplasm | 6.2.1.1 | COBRAProtein261 or COBRAProtein260 | - Closed in the default model.
malate synthase | H2O + Acetyl-CoA + Glyoxylate -> H+ + CoA + (S)-Malate | cytoplasm | 2.3.3.9 | COBRAProtein363 | -
malate dehydrogenase (oxaloacetate-decarboxylating) | NAD+ + (S)-Malate -> Pyruvate + NADH + CO2 | cytoplasm | 1.1.1.38 | COBRAProtein362 or COBRAProtein361 or COBRAProtein360 or COBRAProtein359 | -
1-deoxy-D-xylulose-5-phosphate synthase | Pyruvate + H+ + D-Glyceraldehyde3-phosphate -> CO2 + 1-Deoxy-D-xylulose5-phosphate | cytoplasm | 2.2.1.7 | COBRAProtein1001 | -
1-deoxy-D-xylulose-5-phosphate reductoisomerase | H+ + NADPH + 1-Deoxy-D-xylulose5-phosphate <-> NADP+ + 2-C-Methyl-D-erythritol4-phosphate | cytoplasm | 1.1.1.267 | COBRAProtein1002 | -
2-C-methyl-D-erythritol 4-phosphate cytidylyltransferase | H+ + CTP + 2-C-Methyl-D-erythritol4-phosphate -> Diphosphate + 4-(Cytidine5-diphospho)-2-C-methyl-D-erythritol | cytoplasm | 2.7.7.60 | COBRAProtein1003 | -
4-diphosphocytidyl-2-C-methyl-D-erythritol kinase | ATP + 4-(Cytidine5-diphospho)-2-C-methyl-D-erythritol -> H+ + ADP + 4-CDP-2-C-methyl-D-erythritol2-phosphate | cytoplasm | 2.7.1.148 | COBRAProtein1004 | -
2-C-methyl-D-erythritol 2,4-cyclodiphosphate synthase | 4-CDP-2-C-methyl-D-erythritol2-phosphate -> CMP + 2-C-Methyl-D-erythritol2,4-cyclodiphosphate | cytoplasm | 4.6.1.12 | COBRAProtein1005 | -
(E)-4-hydroxy-3-methylbut-2-enyl-diphosphate synthase | NADH + 2-C-Methyl-D-erythritol2,4-cyclodiphosphate -> NAD+ + H2O + 1-Hydroxy-2-methyl-2-butenyl4-diphosphate | cytoplasm | 1.17.7.1 | COBRAProtein1006 | -
4-hydroxy-3-methylbut-2-enyl diphosphate reductase | NADH + H+ + 1-Hydroxy-2-methyl-2-butenyl4-diphosphate -> NAD+ + H2O + Isopentenyldiphosphate | cytoplasm | 1.17.7.4 | COBRAProtein1007 | -
isopentenyl-diphosphate delta-isomerase | Isopentenyldiphosphate <-> Dimethylallyldiphosphate | cytoplasm | 5.3.3.2 | COBRAProtein1008 | -
geranylgeranyl diphosphate synthase, type II | Isopentenyldiphosphate + Dimethylallyldiphosphate -> Diphosphate + Geranyldiphosphate | cytoplasm | 2.5.1.1 | COBRAProtein1009 | -
geranylgeranyl diphosphate synthase, type II | Isopentenyldiphosphate + Geranyldiphosphate -> Diphosphate + trans,trans-Farnesyldiphosphate | cytoplasm | 2.5.1.10 | COBRAProtein1009 | -
protoheme IX farnesyltransferase | H2O + Heme + trans,trans-Farnesyldiphosphate <-> Diphosphate + HemeO | cytoplasm | 2.5.1.141 | COBRAProtein617 or COBRAProtein616 | -
Heme A synthase | H2O + HemeO -> 4 H+ + HemeA | cytoplasm | - | COBRAProtein619 or COBRAProtein618 | -
geranylgeranyl diphosphate synthase, type II | trans,trans-Farnesyldiphosphate + Isopentenyldiphosphate -> Diphosphate + Geranylgeranyldiphosphate | cytoplasm | 2.5.1.29 | COBRAProtein1009 | -
Butyryl-[acyl-carrier protein]:malonyl-CoA|C-acyltransferase(decarboxylating, oxoacyl- and enoyl-reducing)|enoyl-[acyl-carrier-protein] reductase (NADH) (n-C4:0)|2enoyl-acp reductase (c4:0) | Isopentenyldiphosphate + Geranylgeranyldiphosphate -> Diphosphate + all-trans-Pentaprenyldiphosphate | cytoplasm | - | COBRAProtein651 | -
FACOAL140(ISO)|fatty-acid--CoA ligase (Iso-C14:0) | Isopentenyldiphosphate + all-trans-Pentaprenyldiphosphate -> Diphosphate + all-trans-Hexaprenyldiphosphate | cytoplasm | 2.5.1.33 | COBRAProtein651 | -
(2E,6E)-farnesyl-diphosphate:isopentenyl-diphosphate farnesyltranstransferase (adding 5 isopentenyl units) | trans,trans-Farnesyldiphosphate + 5 Isopentenyldiphosphate -> 5 Diphosphate + all-trans-Octaprenyldiphosphate | cytoplasm | 2.5.1.90 | - | -
1,4-dihydroxy-2-naphthoate octaprenyltransferase | H+ + 1,4-Dihydroxy-2-naphthoate + all-trans-Octaprenyldiphosphate -> Diphosphate + CO2 + 2-demethylmenaquinol-8 | cytoplasm | 2.5.1.74 | COBRAProtein650 | -
ubiquinone/menaquinone biosynthesis methyltransferase | S-Adenosyl-L-methionine + 2-demethylmenaquinol-8 -> H+ + S-Adenosyl-L-homocysteine + Menaquinol8 | cytoplasm | 2.1.1.163 | COBRAProtein651 | -
cytochrome-c reductase | 2 ferricytochromec [cytoplasm] + Menaquinol8 [cytoplasm] -> 2 ferrocytochromec [cytoplasm] + 2 H+_e [extracellular] + Menaquinone8 [cytoplasm] | several | - | COBRAProtein429 and COBRAProtein428 and COBRAProtein427 | -
cytochrome-c oxidase (H+/e- = 2) | 6 H+ [cytoplasm] + 0.5 O2 [cytoplasm] + 2 ferrocytochromec [cytoplasm] -> H2O [cytoplasm] + 2 ferricytochromec [cytoplasm] + 4 H+_e [extracellular] | several | 1.9.3.1 | COBRAProtein443 and COBRAProtein442 and COBRAProtein441 and COBRAProtein440 | -
FADH | FADH2 [cytoplasm] + 2 H+_e [extracellular] + Menaquinone8 [cytoplasm] -> 2 H+ [cytoplasm] + FAD [cytoplasm] + Menaquinol8 [cytoplasm] | several | - | - | -
cytochrome oxidase bd (menaquinol-8: 2 protons) | 2 H+ [cytoplasm] + 0.5 O2 [cytoplasm] + Menaquinol8 [cytoplasm] -> H2O [cytoplasm] + 2 H+_e [extracellular] + Menaquinone8 [cytoplasm] | several | 7.1.1.7 | (COBRAProtein439 or COBRAProtein436) and (COBRAProtein437 or COBRAProtein438) | 4205741, 4217417, 4959088, 9721318, 10322036, 10601226, 11075936, 11815853, 13328874, 13426167, 15782292, 15971092, 16003778, 18682899
chromate transport out via proton antiport | H+_e [extracellular] + chromate [cytoplasm] -> H+ [cytoplasm] + chromate_e [extracellular] | several | - | COBRAProtein821 or COBRAProtein820 | -
Cadmium, cobalt and zinc/H(+)-K(+) antiporter | H+_e [extracellular] + Zinc [cytoplasm] + Potassium_e [extracellular] -> H+ [cytoplasm] + Zinc_e [extracellular] + Potassium [cytoplasm] | several | - | COBRAProtein822 | -
potassium ion uptake (ktr) | H+_e [extracellular] + Potassium_e [extracellular] <-> H+ [cytoplasm] + Potassium [cytoplasm] | several | - | COBRAProtein838 or COBRAProtein840 or COBRAProtein839 | -
Zinc-ABC transport | H2O [cytoplasm] + ATP [cytoplasm] + Zinc_e [extracellular] -> H+ [cytoplasm] + ADP [cytoplasm] + Orthophosphate [cytoplasm] + Zinc [cytoplasm] | several | - | COBRAProtein766 and COBRAProtein110 and COBRAProtein767 | -
Zinc transport | Zinc_e [extracellular] -> Zinc [cytoplasm] | several | - | COBRAProtein802 or COBRAProtein803 or COBRAProtein804 or COBRAProtein805 | -
calcium transport in/out via proton antiporter | H+_e [extracellular] + Calcium [cytoplasm] <-> H+ [cytoplasm] + Calcium_e [extracellular] | several | - | COBRAProtein831 or COBRAProtein830 | -
phosphate transporter | H+ [cytoplasm] + Orthophosphate [cytoplasm] <-> H+_e [extracellular] + Orthophosphate_e [extracellular] | several | - | COBRAProtein847 | -
acetoacetate transport via proton symport | H+_e [extracellular] + Acetoacetate_e [extracellular] <-> H+ [cytoplasm] + Acetoacetate [cytoplasm] | several | - | COBRAProtein857 | -
3-oxoacid CoA-transferase | Succinyl-CoA + Acetoacetate <-> Succinate + Acetoacetyl-CoA | cytoplasm | 2.8.3.5 | (COBRAProtein482 or COBRAProtein479) and (COBRAProtein481 or COBRAProtein480) | -
acetoacetyl-CoA reductase | H+ + NADPH + Acetoacetyl-CoA -> NADP+ + (R)-3-Hydroxybutanoyl-CoA | cytoplasm | 1.1.1.36 | COBRAProtein383 | -
polyhydroxyalkanoate synthase | 3 (R)-3-Hydroxybutanoyl-CoA <-> 3 CoA + Poly-beta-hydroxybutyrate | cytoplasm | 2.3.1.0 | COBRAProtein390 | -
3-hydroxybutyryl-CoA dehydrogenase | NAD+ + (S)-3-Hydroxybutanoyl-CoA <-> NADH + H+ + Acetoacetyl-CoA | cytoplasm | 1.1.1.35 | COBRAProtein111 | -
3-hydroxybutyryl-CoA dehydrogenase | H+ + NADPH + Acetoacetyl-CoA -> NADP+ + (S)-3-Hydroxybutanoyl-CoA | cytoplasm | 1.1.1.157 | COBRAProtein389 or COBRAProtein388 or COBRAProtein387 | -
enoyl-CoA hydratase | H2O + Crotonoyl-CoA <-> (S)-3-Hydroxybutanoyl-CoA | cytoplasm | 4.2.1.17 | COBRAProtein110 | -
acetyl-CoA C-acetyltransferase (atoB) | CoA + Acetoacetyl-CoA <-> 2 Acetyl-CoA | cytoplasm | 2.3.1.9 | COBRAProtein478 or COBRAProtein477 or COBRAProtein476 or COBRAProtein475 | -
acetyl-CoA carboxylase | ATP + Acetyl-CoA + HCO3- -> H+ + ADP + Orthophosphate + Malonyl-CoA | cytoplasm | 6.4.1.2 | - | -
[acyl-carrier-protein] S-malonyltransferase (mdcH) | Malonyl-CoA + Acyl-carrierprotein <-> CoA + Malonyl-[ACP] | cytoplasm | 2.3.1.39 | COBRAProtein474 | -
beta-ketoacyl-[acyl-carrier-protein] synthase II | Malonyl-[ACP] + Malonyl-[acyl-carrierprotein]methylester -> CO2 + Acyl-carrierprotein + 3-Ketoglutaryl-[acp]methylester | cytoplasm | 2.3.1.179 | COBRAProtein565 | 6766130, 6802846
3-oxoacyl-[acyl-carrier-protein] synthase III (fabH) | Acetyl-CoA + Acyl-carrierprotein -> CoA + Acetyl-[ACP] | cytoplasm | 2.3.1.180 | COBRAProtein473 or COBRAProtein472 | -
Decanoyl-[acyl-carrier protein]:malonyl-[acyl-carrier-protein]|C-acyltransferase (decarboxylating)|3-oxoacyl-[acyl-carrier-protein] synthase (n-C12:0)|3oxoacyl-acp synthase (c12:0) | H+ + Acetyl-[ACP] + Malonyl-[ACP] -> CO2 + Acyl-carrierprotein + Acetoacetyl-[acp] | cytoplasm | 2.3.1.179, 2.3.1.180 | COBRAProtein565 | -
5-methyl-3-oxo-hexanoyl-ACP:NADP+ oxidoreductase | 3-Methylbutanoyl-CoA + Acyl-carrierprotein <-> CoA + isovaleryl-ACP | cytoplasm | 2.3.1.0 | COBRAProtein575 | -
5-methyl-3-hydroxy-hexanoyl-ACP hydro-lyase | H+ + Malonyl-[ACP] + isovaleryl-ACP -> CO2 + Acyl-carrierprotein + 5-methyl-3-oxo-hexanoyl-ACP | cytoplasm | 2.3.1.179 | COBRAProtein565 | -
4-methyl-3-oxo-pentanoyl-ACP:NADP+ oxidoreductase | Isobutyryl-CoA + Acyl-carrierprotein <-> CoA + isobutyryl-ACP | cytoplasm | 2.3.1.0 | COBRAProtein575 | -
4-methyl-3-hydroxy-pentanoyl-ACP hydro-lyase | H+ + Malonyl-[ACP] + isobutyryl-ACP -> CO2 + Acyl-carrierprotein + 4-methyl-3-oxo-pentanoyl-ACP | cytoplasm | 2.3.1.179 | COBRAProtein565 | -
13-methyl-tetra-decanoyl-ACP:[acyl-carrier-protein] transferase | CoA + 12-methyl-tetra-decanoyl-ACP <-> Acyl-carrierprotein + fa4coa | cytoplasm | 2.3.1.0 | COBRAProtein575 | -
15-methyl-hexa-decanoyl-ACP:[acyl-carrier-protein] transferase | CoA + 14-methyl-hexa-decanoyl-ACP <-> Acyl-carrierprotein + fa12coa | cytoplasm | 2.3.1.0 | COBRAProtein575 | -
12-methyl-tridecanoyl-ACP:[acyl-carrier-protein] transferase | CoA + 13-methyl-tetra-decanoyl-ACP <-> Acyl-carrierprotein + fa3coa | cytoplasm | 2.3.1.0 | COBRAProtein575 | -
14-methyl-pentadecanoyl-ACP:[acyl-carrier-protein] transferase | CoA + 15-methyl-hexa-decanoyl-ACP <-> Acyl-carrierprotein + fa11coa | cytoplasm | 2.3.1.0 | COBRAProtein575 | -
tetradecanoyl-ACP:[acyl-carrier-protein] transferase | CoA + 12-methyl-tridecanoyl-ACP <-> Acyl-carrierprotein + fa1coa | cytoplasm | 2.3.1.0 | COBRAProtein575 | -
hexadecanoyl-ACP:[acyl-carrier-protein] transferase | CoA + 14-methyl-pentadecanoyl-ACP <-> Acyl-carrierprotein + fa6coa | cytoplasm | 2.3.1.0 | COBRAProtein575 | -
3-Oxooctodecanoyl-ACP:malonyl-[acyl-carrier-protein] C-acyltransferase (decarboxylating) | CoA + hexadecanoyl-acp <-> Acyl-carrierprotein + palmitoyl-CoA(n-C16:0CoA) | cytoplasm | 2.3.1.2 | COBRAProtein575 | -
3-Hydroxyoctodecanoyl-ACP:NADP+ oxidoreductase | CoA + Octodecanoyl-ACP <-> Acyl-carrierprotein + Stearoyl-CoA | cytoplasm | 2.3.1.3 | COBRAProtein575 | -
4-methyl-3-oxo-hexanoyl-ACP:malonyl-[acyl-carrier-protein] C-acyltransferase (decarboxylating) | Acyl-carrierprotein + 2-Methylbutanoyl-CoA <-> CoA + 2-methylbutyryl-ACP | cytoplasm | 2.3.1.0 | COBRAProtein575 | -
4-methyl-3-hydroxy-hexanoyl-ACP hydro-lyase | H+ + Malonyl-[ACP] + 2-methylbutyryl-ACP -> CO2 + Acyl-carrierprotein + 4-methyl-3-oxo-hexanoyl-ACP | cytoplasm | 2.3.1.179 | COBRAProtein565 | -
4-methyl-trans-hex-2-enoyl-ACP:NADP+ oxidoreductase (A-specific) | H+ + NADPH + 4-methyl-3-oxo-hexanoyl-ACP <-> NADP+ + 4-methyl-3-hydroxy-hexanoyl-ACP | cytoplasm | 1.1.1.0 | COBRAProtein1086 | -
4-methyl-hexanoyl-ACP:malonyl-[acyl-carrier-protein] C-acyltransferase (decarboxylating) | 4-methyl-3-hydroxy-hexanoyl-ACP <-> H2O + 4-methyl-trans-hex-2-enoyl-ACP | cytoplasm | 4.2.1.0 | COBRAProtein1087 | -
8-methyl-trans-dec-2-enoyl-ACP:NAD+ oxidoreductase (A-specific) | NADH + H+ + 4-methyl-trans-hex-2-enoyl-ACP -> NAD+ + 4-methyl-hexanoyl-ACP | cytoplasm | 1.3.1.0 | COBRAProtein1089 | -
6-methyl-3-hydroxy-octanoyl-ACP hydro-lyase | H+ + Malonyl-[ACP] + 4-methyl-hexanoyl-ACP -> CO2 + Acyl-carrierprotein + 6-methyl-3-oxo-octanoyl-ACP | cytoplasm | 2.3.1.179 | COBRAProtein565 | -
6-methyl-trans-oct-2-enoyl-ACP:NADP+ oxidoreductase (A-specific) | H+ + NADPH + 6-methyl-3-oxo-octanoyl-ACP <-> NADP+ + 6-methyl-3-hydroxy-octanoyl-ACP | cytoplasm | 1.1.1.0 | COBRAProtein1086 | -
6-methyl-octanoyl-ACP:malonyl-[acyl-carrier-protein] C-acyltransferase (decarboxylating) | 6-methyl-3-hydroxy-octanoyl-ACP <-> H2O + 6-methyl-trans-oct-2-enoyl-ACP | cytoplasm | 4.2.1.0 | COBRAProtein1087 | -
10-methyl-trans-dodec-2-enoyl-ACP:NAD+ oxidoreductase (A-specific) | NADH + H+ + 6-methyl-trans-oct-2-enoyl-ACP -> NAD+ + 6-methyl-octanoyl-ACP | cytoplasm | 1.3.1.0 | COBRAProtein1089 | -
8-methyl-3-hydroxy-decanoyl-ACP hydro-lyase | H+ + Malonyl-[ACP] + 6-methyl-octanoyl-ACP -> CO2 + Acyl-carrierprotein + 8-methyl-3-oxo-decanoyl-ACP | cytoplasm | 2.3.1.179 | COBRAProtein565 | -
8-methyl-trans-dec-2-enoyl-ACP:NADP+ oxidoreductase (A-specific) | H+ + NADPH + 8-methyl-3-oxo-decanoyl-ACP <-> NADP+ + 8-methyl-3-hydroxy-decanoyl-ACP | cytoplasm | 1.1.1.0 | COBRAProtein1086 | -
8-methyl-decanoyl-ACP:malonyl-[acyl-carrier-protein] C-acyltransferase (decarboxylating) | 8-methyl-3-hydroxy-decanoyl-ACP <-> H2O + 8-methyl-trans-dec-2-enoyl-ACP | cytoplasm | 4.2.1.0 | COBRAProtein1087 | -
12-methyl-trans-tetra-dec-2-enoyl-ACP:NAD+ oxidoreductase (A-specific) | NADH + H+ + 8-methyl-trans-dec-2-enoyl-ACP -> NAD+ + 8-methyl-decanoyl-ACP | cytoplasm | 1.3.1.0 | COBRAProtein1089 | -
10-methyl-3-hydroxy-dodecanoyl-ACP hydro-lyase | H+ + Malonyl-[ACP] + 8-methyl-decanoyl-ACP -> CO2 + Acyl-carrierprotein + 10-methyl-3-oxo-dodecanoyl-ACP | cytoplasm | 2.3.1.179 | COBRAProtein565 | -
10-methyl-trans-dodec-2-enoyl-ACP:NADP+ oxidoreductase (A-specific) | H+ + NADPH + 10-methyl-3-oxo-dodecanoyl-ACP <-> NADP+ + 10-methyl-3-hydroxy-dodecanoyl-ACP | cytoplasm | 1.1.1.0 | COBRAProtein1086 | -
10-methyl-dodecanoyl-ACP:malonyl-[acyl-carrier-protein] C-acyltransferase (decarboxylating) | 10-methyl-3-hydroxy-dodecanoyl-ACP <-> H2O + 10-methyl-trans-dodec-2-enoyl-ACP | cytoplasm | 4.2.1.0 | COBRAProtein1087 | -
14-methyl-trans-hexa-dec-2-enoyl-ACP:NAD+ oxidoreductase (A-specific) | NADH + H+ + 10-methyl-trans-dodec-2-enoyl-ACP -> NAD+ + 10-methyl-dodecanoyl-ACP | cytoplasm | 1.3.1.0 | COBRAProtein1089 | -
12-methyl-3-hydroxy-tetra-decanoyl-ACP hydro-lyase | H+ + Malonyl-[ACP] + 10-methyl-dodecanoyl-ACP -> CO2 + Acyl-carrierprotein + 12-methyl-3-oxo-tetra-decanoyl-ACP | cytoplasm | 2.3.1.179 | COBRAProtein565 | -
12-methyl-trans-tetra-dec-2-enoyl-ACP:NADP+ oxidoreductase (A-specific) | H+ + NADPH + 12-methyl-3-oxo-tetra-decanoyl-ACP <-> NADP+ + 12-methyl-3-hydroxy-tetra-decanoyl-ACP | cytoplasm | 1.1.1.0 | COBRAProtein1086 | -
12-methyl-tetra-decanoyl-ACP:malonyl-[acyl-carrier-protein] C-acyltransferase (decarboxylating) | 12-methyl-3-hydroxy-tetra-decanoyl-ACP <-> H2O + 12-methyl-trans-tetra-dec-2-enoyl-ACP | cytoplasm | 4.2.1.0 | COBRAProtein1087 | -
5-methyl-trans-hex-2-enoyl-ACP:NAD+ oxidoreductase (A-specific) | NADH + H+ + 12-methyl-trans-tetra-dec-2-enoyl-ACP -> NAD+ + 12-methyl-tetra-decanoyl-ACP | cytoplasm | 1.3.1.0 | COBRAProtein1089 | -
14-methyl-3-hydroxy-hexa-decanoyl-ACP hydro-lyase | H+ + Malonyl-[ACP] + 12-methyl-tetra-decanoyl-ACP -> CO2 + Acyl-carrierprotein + 14-methyl-3-oxo-hexa-decanoyl-ACP | cytoplasm | 2.3.1.179 | COBRAProtein565 | -
14-methyl-trans-hexa-dec-2-enoyl-ACP:NADP+ oxidoreductase (A-specific) | H+ + NADPH + 14-methyl-3-oxo-hexa-decanoyl-ACP <-> NADP+ + 14-methyl-3-hydroxy-hexa-decanoyl-ACP | cytoplasm | 1.1.1.0 | COBRAProtein1086 | -
3-methylbutanoyl-CoA:[acyl-carrier-protein] transferase | 14-methyl-3-hydroxy-hexa-decanoyl-ACP <-> H2O + 14-methyl-trans-hexa-dec-2-enoyl-ACP | cytoplasm | 4.2.1.0 | COBRAProtein1087 | -
7-methyl-trans-oct-2-enoyl-ACP:NAD+ oxidoreductase (A-specific) | NADH + H+ + 14-methyl-trans-hexa-dec-2-enoyl-ACP -> NAD+ + 14-methyl-hexa-decanoyl-ACP | cytoplasm | 1.3.1.0 | COBRAProtein1089 | -
stearoyl-glycerol-3-phosphate O-acyltransferase | sn-Glycerol3-phosphate + Stearoyl-CoA -> CoA + 1-octadecanoyl-sn-glycerol 3-phosphate | cytoplasm | 2.3.1.15 | COBRAProtein490 or COBRAProtein489 or COBRAProtein491 | -
stearoyl-1-acylglycerol-3-phosphate O-acyltransferase | Stearoyl-CoA + 1-octadecanoyl-sn-glycerol 3-phosphate -> CoA + 1,2-dioctadecanoyl-sn-glycerol 3-phosphate | cytoplasm | 2.3.1.51 | COBRAProtein493 or COBRAProtein492 | -
CDP-diacylglycerol synthetase (n-C14:0) | ATP + 1,2-Diacyl-sn-glycerol dioctadecanoyl <-> ADP + 1,2-dioctadecanoyl-sn-glycerol 3-phosphate | cytoplasm | 2.7.7.41 | COBRAProtein494 | -
phosphatidate phosphatase (n-C14:0)|Phosphatidate phosphatase (periplasmic, n-C14:0) | 1,2-dioctadecanoyl-sn-glycerol 3-phosphate + CTP <-> Diphosphate + CDP-1,2-dioctadecanoylglycerol | cytoplasm | 2.7.7.41 | COBRAProtein494 | -
phosphatidylserine decarboxylase (n-C14:0) | sn-Glycerol3-phosphate + CDP-1,2-dioctadecanoylglycerol <-> CMP + Phosphatidylglycerophosphate dioctadecanoyl | cytoplasm | 4.1.1.65 | COBRAProtein497 | -
phosphatidylglycerol synthase (n-C14:0) | H2O + Phosphatidylglycerophosphate dioctadecanoyl -> H+ + Orthophosphate + Phosphatidylglycerol dioctadecanoyl | cytoplasm | 2.7.8.5 | COBRAProtein502 | -
stearoyl-lysylphosphatidylglycerol synthesis | H+ + ATP + L-Lysine + Phosphatidylglycerol dioctadecanoyl -> AMP + Diphosphate + Stearoyllysylphophatidylglycerol | cytoplasm | - | - | -
Lipid composition reaction | 0.05369 Diisoheptadecanoylphosphatidylethanolamine + 0.1262 Dianteisoheptadecanoylphosphatidylethanolamine + 0.008684 Diisotetradecanoylphosphatidylethanolamine + 0.1459 Diisopentadecanoylphosphatidylethanolamine + 0.2473 Dianteisopentadecanoylphosphatidylethanolamine + 0.0341 Diisohexadecanoylphosphatidylethanolamine + 0.01447 Diglucosyl-1,2 dipalmitoylglycerol + 0.008709 Triglucosyl-1,2 dipalmitoylglycerol + 0.003517 Diglucosyl-1,2 dimyristoylglycerol + 0.002095 Triglucosyl-1,2 dimyristoylglycerol + 0.004989 Diglucosyl-1,2 distearoylglycerol + 0.003029 Triglucosyl-1,2 distearoylglycerol + 0.0107 Diglucosyl-1,2 diisoheptadecanoylglycerol + 0.006468 Triglucosyl-1,2 diisoheptadecanoylglycerol + 0.02515 Diglucosyl-1,2 dianteisoheptadecanoylglycerol + 0.0152 Triglucosyl-1,2 dianteisoheptadecanoylglycerol + 0.001682 Diglucosyl-1,2 diisotetradecanoylglycerol + 0.001002 Triglucosyl-1,2 diisotetradecanoylglycerol + 0.02855 Diglucosyl-1,2 diisopentadecanoylglycerol + 0.0171 Triglucosyl-1,2 diisopentadecanoylglycerol + 0.04838 Diglucosyl-1,2 dianteisopentadecanoylglycerol + 0.02897 Triglucosyl-1,2 dianteisopentadecanoylglycerol + 0.006735 Diglucosyl-1,2 diisohexadecanoylglycerol + 0.004053 Triglucosyl-1,2 diisohexadecanoylglycerol + 0.01694 Diisoheptadecanoylphosphatidylglycerol + 0.03982 Dianteisoheptadecanoylphosphatidylglycerol + 0.002726 Diisotetradecanoylphosphatidylglycerol + 0.04589 Diisopentadecanoylphosphatidylglycerol + 0.07776 Dianteisopentadecanoylphosphatidylglycerol + 0.01074 Diisohexadecanoylphosphatidylglycerol + 0.01119 Monoglucosyl-1,2 dipalmitoylglycerol + 0.00276 Monoglucosyl-1,2 dimyristoylglycerol + 0.003807 Monoglucosyl-1,2 distearoylglycerol + 0.008216 Monoglucosyl-1,2 diisoheptadecanoylglycerol + 0.01931 Monoglucosyl-1,2 dianteisoheptadecanoylglycerol + 0.00132 Monoglucosyl-1,2 diisotetradecanoylglycerol + 0.02224 Monoglucosyl-1,2 diisopentadecanoylglycerol + 0.03768 Monoglucosyl-1,2 dianteisopentadecanoylglycerol + 0.005208 Monoglucosyl-1,2 diisohexadecanoylglycerol + 0.02308 Phosphatidylglycerol dihexadecanoyl + 0.002845 Palmitoyllysylphophatidylglycerol + 0.005699 Phosphatidylglycerol ditetradecanoyl + 0.0006934 Myristoyllysylphophatidylglycerol + 0.007846 Phosphatidylglycerol dioctadecanoyl + 0.0009777 Stearoyllysylphophatidylglycerol + 0.0021 Isoheptadecanoyllysylphophatidylglycerol + 0.004935 Anteisoheptadecanoyllysylphophatidylglycerol + 0.0003316 Isotetradecanoyllysylphophatidylglycerol + 0.005621 Isopentadecanoyllysylphophatidylglycerol + 0.009523 Anteisopentadecanoyllysylphophatidylglycerol + 0.001324 Isohexadecanoyllysylphophatidylglycerol + 0.0005977 Palmitoylcardiolipin (B. subtilis) + 0.0001484 Myristoylcardiolipin (B. subtilis) + 0.0002022 Stearoylcardiolipin (B. subtilis) + 0.0004375 Isoheptadecanoylcardiolipin (B. subtilis) + 0.001028 Anteisoheptadecanoylcardiolipin (B. subtilis) + 0.001192 Isopentadecanoylcardiolipin (B. subtilis) + 0.002019 Anteisopentadecanoylcardiolipin (B. subtilis) + 0.0002781 Isohexadecanoylcardiolipin (B. subtilis) + 0.01816 phosphatidylethanolamine ditetradecanoyl + 0.07327 phosphatidylethanolamine dihexadecanoyl + 0.02483 phosphatidylethanolamine dioctadecanoyl <-> Lipid composition of B. subtilis | cytoplasm | - | - | -
stearoyl-cardiolipin synthase | 2 Phosphatidylglycerol dioctadecanoyl <-> Sulfite + Stearoylcardiolipin (B. subtilis) | cytoplasm | 2.7.8.0 | COBRAProtein506 or COBRAProtein505 or COBRAProtein504 or COBRAProtein503 | -
thiosulfate/3-mercaptopyruvate sulfurtransferase | Mercaptopyruvate + Sulfite -> Pyruvate + Thiosulfate | cytoplasm | 2.8.1.2 | COBRAProtein68 | -
glutamine---pyruvate transaminase | Pyruvate + L-Glutamine -> L-Alanine + 2-Oxoglutaramate | cytoplasm | 2.6.1.15 | - | -
aminopeptidase | H2O + Ala-Gln <-> L-Alanine + L-Glutamine | cytoplasm | 3.4.11.18 | COBRAProtein218 or COBRAProtein215 or COBRAProtein216 or COBRAProtein217 | -
aminopeptidase | H2O + Ala-His <-> L-Alanine + L-Histidine | cytoplasm | 3.4.11.18 | COBRAProtein219 or COBRAProtein218 or COBRAProtein215 or COBRAProtein216 or COBRAProtein217 | -
aminopeptidase | H2O + ala-L-asp-L <-> L-Alanine + L-Aspartate | cytoplasm | 3.4.11.18 | COBRAProtein219 or COBRAProtein218 or COBRAProtein215 or COBRAProtein216 or COBRAProtein217 | -
aminopeptidase | H2O + ala-L-Thr-L <-> L-Alanine + L-Threonine | cytoplasm | 3.4.11.18 | COBRAProtein219 or COBRAProtein218 or COBRAProtein215 or COBRAProtein216 or COBRAProtein217 | 5001194, 20004515
aminopeptidase | H2O + L-alanylglycine <-> L-Alanine + Glycine | cytoplasm | 3.4.11.18 | COBRAProtein219 or COBRAProtein218 or COBRAProtein215 or COBRAProtein216 or COBRAProtein217 | -
UDP-N-acetylmuramate-alanine ligase | L-Alanine + ATP + UDP-N-acetylmuramate -> H+ + ADP + Orthophosphate + UDP-N-acetylmuramoyl-L-alanine | cytoplasm | 6.3.2.8 | COBRAProtein458 | -
UDP-N-acetylmuramoylalanine-D-glutamate ligase | ATP + D-Glutamate + UDP-N-acetylmuramoyl-L-alanine -> H+ + ADP + Orthophosphate + UDP-N-acetylmuramoyl-L-alanyl-D-glutamate | cytoplasm | 6.3.2.9 | COBRAProtein459 | -
UDP-N-acetylmuramoylalanyl-D-glutamate-2,6-diaminopimelate ligase | ATP + meso-2,6-Diaminoheptanedioate + UDP-N-acetylmuramoyl-L-alanyl-D-glutamate -> H+ + ADP + Orthophosphate + UDP-N-acetylmuramoyl-L-alanyl-D-gamma-glutamyl-meso-2,6-diaminopimelate | cytoplasm | 6.3.2.13 | COBRAProtein460 | -
8-amino-7-oxononanoate synthase | L-Alanine + Pimeloyl-[acyl-carrierprotein] -> CO2 + Acyl-carrierprotein + 8-Amino-7-oxononanoate | cytoplasm | 2.3.1.47 | COBRAProtein579 | -
myristoyl-CoA:acetylCoA C-myristoyltransferase|acetyl-CoA C-acyltransferase (tetradecanoyl-CoA)|3-ketoacyl-CoA thiolase|acetul-CoA acyltransferase (tetradecanoyl-CoA), peroxisomal|myristoyl-CoA:acetylCoA C-myristoyltransferase|acetyl-CoA C-acyltransferase (tetradecanoyl-CoA) (r)|3oxoacyl-coa thiolase (c16:0) | Acetyl-CoA + 8-Amino-7-oxononanoate <-> CoA + 3-Oxodecanoyl-CoA | cytoplasm | 2.3.1.16 | COBRAProtein112 | -
3-hydroxyacyl-CoA dehydrogenase | NAD+ + (S)-Hydroxydecanoyl-CoA <-> NADH + H+ + 3-Oxodecanoyl-CoA | cytoplasm | 1.1.1.35 | COBRAProtein111 | -
acetyl-CoA acyltransferase (fadA) | CoA + 3-Oxodecanoyl-CoA <-> Acetyl-CoA + Octanoyl-CoA | cytoplasm | 2.3.1.16 | COBRAProtein112 | -
acetyl-CoA acyltransferase (fadA) | 4 H+ + CoA + 3-Oxopalmitoyl-CoA <-> Acetyl-CoA + tetradecanoyl-CoA(C14:0CoA) | cytoplasm | 2.3.1.16 | COBRAProtein112 | -
acetyl-CoA acyltransferase (fadA) | CoA + 3-Oxotetradecanoyl-CoA <-> Acetyl-CoA + Lauroyl-CoA | cytoplasm | 2.3.1.16 | COBRAProtein112 | 4960894, 13513599
acetyl-CoA acyltransferase (fadA) | CoA + 3-Oxododecanoyl-CoA <-> Acetyl-CoA + Decanoyl-CoA | cytoplasm | 2.3.1.16 | COBRAProtein112 | -
acetyl-CoA acyltransferase (fadA) | CoA + 3-Oxooctanoyl-CoA <-> Acetyl-CoA + Hexanoyl-CoA | cytoplasm | 2.3.1.16 | COBRAProtein112 | -
acetyl-CoA acyltransferase (fadA) | Acetyl-CoA + Succinyl-CoA <-> CoA + 3-oxoadipyl-CoA | cytoplasm | 2.3.1.16 | COBRAProtein112 | -
malonate-semialdehyde dehydrogenase (acetylating) | NADP+ + CoA + 3-Oxopropanoate <-> CO2 + NADPH + Acetyl-CoA | cytoplasm | 1.2.1.18 | COBRAProtein115 or COBRAProtein113 or COBRAProtein114 | -
homoserine O-acetyltransferase | Acetyl-CoA + L-Homoserine -> CoA + O-Acetyl-L-homoserine | cytoplasm | 2.3.1.31 | COBRAProtein69 | -
cystathionine gamma-synthase (metB) | L-Cysteine + O-Acetyl-L-homoserine -> H+ + Cystathionine + Acetate | cytoplasm | 2.5.1.48 | COBRAProtein71 or COBRAProtein70 | -
acetate transport in/out via proton symport | H+_e [extracellular] + Acetate [extracellular] <-> H+ [cytoplasm] + Acetate [cytoplasm] | several | - | COBRAProtein858 | -
L-serine hydro-lyase (adding homocysteine) | L-Serine + L-Homocysteine <-> H2O + Cystathionine | cytoplasm | 4.2.1.22 | - | -
cystathionine beta-lyase (metC) | H2O + Cystathionine -> Pyruvate + Ammonia + L-Homocysteine | cytoplasm | 4.4.1.8 | COBRAProtein65 or COBRAProtein64 | 3118900, 3122782, 8425537, 13620658
homocysteine S-methyltransferase | L-Homocysteine + S-Adenosyl-L-methionine -> H+ + L-Methionine + S-Adenosyl-L-homocysteine | cytoplasm | 2.1.1.10 | COBRAProtein73 or COBRAProtein72 | -
S-adenosylmethionine synthetase | H2O + ATP + L-Methionine -> Diphosphate + Orthophosphate + S-Adenosyl-L-methionine | cytoplasm | 2.5.1.6 | COBRAProtein75 | -
S-Adenosyl-L-methionine:DNA (cytosine-5-)-methyltransferase | S-Adenosyl-L-methionine + Cytosine <-> H+ + S-Adenosyl-L-homocysteine + 5-Methylcytosine | cytoplasm | 2.1.1.0 | COBRAProtein76 | -
cytosine deaminase | H2O + H+ + 5-Methylcytosine <-> Ammonia + Thymine | cytoplasm | 3.5.4.1 | COBRAProtein710 | -
thymidine phosphorylase | 2-Deoxy-D-ribose1-phosphate + Thymine <-> Orthophosphate + Thymidine | cytoplasm | 2.4.2.4 | - | -
thymidine kinase | ATP + Thymidine -> H+ + ADP + dTMP | cytoplasm | 2.7.1.21 | COBRAProtein716 | -
thymidylate synthase | 5,10-Methylenetetrahydrofolate + dUMP <-> Dihydrofolate + dTMP | cytoplasm | 2.1.1.45 | COBRAProtein597 | -
dTMP kinase | ATP + dTMP <-> ADP + dTDP | cytoplasm | 2.7.4.9 | COBRAProtein717 | -
nucleoside-diphosphate kinase | ATP + dTDP -> ADP + dTTP | cytoplasm | 2.7.4.6 | COBRAProtein677 | -
uridine kinase | Cytidine + dTTP -> H+ + CMP + dTDP | cytoplasm | 2.7.1.48 | COBRAProtein705 | -
uridine kinase | Uridine + dTTP -> H+ + UDP-N-acetylmuramoyl-L-alanyl-D-glutamyl-meso-2,6-diaminopimeloyl-D-alanyl-D-alanine + dTDP | cytoplasm | 2.7.1.48 | COBRAProtein705 | -
cytidylate kinase/uridylate kinase | ATP + UDP-N-acetylmuramoyl-L-alanyl-D-glutamyl-meso-2,6-diaminopimeloyl-D-alanyl-D-alanine <-> ADP + UDP | cytoplasm | 2.7.4.22 | COBRAProtein708 | -
UMP transport in via proton symport | H+_e [extracellular] + UDP-N-acetylmuramoyl-L-alanyl-D-glutamyl-meso-2,6-diaminopimeloyl-D-alanyl-D-alanine [extracellular] <-> H+ [cytoplasm] + UDP-N-acetylmuramoyl-L-alanyl-D-glutamyl-meso-2,6-diaminopimeloyl-D-alanyl-D-alanine [cytoplasm] | several | - | COBRAProtein987 or COBRAProtein986 | -
TECA4S|minor teichoic acid synthesis (n=30) | H2O + 30 UDP-glucose + 30 UDP-N-acetyl-D-galactosamine <-> 30 UDP + 30 UDP-N-acetylmuramoyl-L-alanyl-D-glutamyl-meso-2,6-diaminopimeloyl-D-alanyl-D-alanine + tcam | cytoplasm | - | - | -
Cell wall biosynthesis | 0.016 glycerol teichoic acid (n=45), linked, unsubstituted + 0.00808 glycerol teichoic acid (n=45), linked, glucose substituted + 0.0112 glycerol teichoic acid (n=45), linked, D-ala substituted + 0.0145 tcam + 0.453 Peptidoglycan polymer (n subunits) <-> 0.48828 Peptidoglycan polymer (n-1 subunits) + Cell wall of B. subtilis | cytoplasm | - | - | -
Teichoic acid (unsubstituted) export | Prenol-45n teichoic acid + Peptidoglycan polymer (n-1 subunits) <-> all-trans-Undecaprenylphosphate + glycerol teichoic acid (n=45), linked, unsubstituted | cytoplasm | 7.5.2.4 | - | -
Teichoic acid (glucose substituted) export | Prenol-45n teichoic acid-glucose substituted + Peptidoglycan polymer (n-1 subunits) <-> all-trans-Undecaprenylphosphate + glycerol teichoic acid (n=45), linked, glucose substituted | cytoplasm | 3.6.3.40 | - | -
thymidylate 5'-phosphohydrolase | H2O + dTMP -> Orthophosphate + Thymidine | cytoplasm | 3.1.3.5 | COBRAProtein548 | -
Thymidine ion-coupled transport | H+_e [extracellular] + Thymidine_e [extracellular] <-> H+ [cytoplasm] + Thymidine [cytoplasm] | several | - | COBRAProtein987 or COBRAProtein986 or COBRAProtein985 | -
thymine transport | H+_e [extracellular] + Thymine [extracellular] <-> H+ [cytoplasm] + Thymine [cytoplasm] | several | - | COBRAProtein976 or COBRAProtein889 or COBRAProtein890 | -
S-adenosylhomocysteine/5'-methylthioadenosine nucleosidase (mtnN) | H2O + S-Adenosyl-L-homocysteine -> S-Ribosyl-L-homocysteine + Adenine | cytoplasm | 3.2.2.9 | COBRAProtein78 or COBRAProtein77 | -
purine-nucleoside phosphorylase | Orthophosphate + Adenosine <-> Adenine + D-Ribose1-phosphate | cytoplasm | 2.4.2.1 | COBRAProtein550 or COBRAProtein549 | -
hypoxanthine phosphoribosyltransferase/xanthine phosphoribosyltransferase | Adenine + 5-Phospho-alpha-D-ribose1-diphosphate <-> AMP + Diphosphate | cytoplasm | 2.4.2.7 | COBRAProtein668 | -
purine-nucleoside phosphorylase | Orthophosphate + Deoxyadenosine <-> Adenine + 2-Deoxy-D-ribose1-phosphate | cytoplasm | 2.4.2.1 | COBRAProtein550 or COBRAProtein549 | -
phosphopentomutase (deoB) | 2-Deoxy-D-ribose5-phosphate <-> 2-Deoxy-D-ribose1-phosphate | cytoplasm | 5.4.2.7 | COBRAProtein305 | 17086410, 13664899

Subsystem: Transporting system